One subsystem of AGORA2 Escherichia coli KTE21, a genome-scale metabolic model of Escherichia coli KTE21, version 2.01: 1157 reactions (part 1 of 5).

1. 1,5-Diaminopentane diffusion extracellular to periplasm
   1,5-Diaminopentane [extracellular space] <=> 1,5-Diaminopentane [periplasm]

2. Lysine/Cadaverine antiporter, periplasmatic
   1,5-Diaminopentane [cytosol] + H+ [periplasm] + L-lysine [periplasm] <=> 1,5-Diaminopentane [periplasm] + H+ [cytosol] + L-lysine [cytosol]

3. L-lysine reversible transport via proton symport, periplasmatic
   H+ [periplasm] + L-lysine [periplasm] <=> H+ [cytosol] + L-lysine [cytosol]

4. L-lysine transport out via proton antiport (cytoplasm to extracellular), periplasmatic
   H+ [periplasm] + L-lysine [cytosol] => H+ [cytosol] + L-lysine [periplasm]

5. L-lysine diffusion extracellular to periplasm
   L-lysine [extracellular space] <=> L-lysine [periplasm]

6. 1,5-Diaminopentane (cadaverine) export, periplasmatic
   1,5-Diaminopentane [cytosol] => 1,5-Diaminopentane [periplasm]

7. 1-hydroxy S-ibuprofen-glucuronide diffusion extracellular to periplasm
   1-hydroxy S-ibuprofen-glucuronide [extracellular space] <=> 1-hydroxy S-ibuprofen-glucuronide [periplasm]

8. Glucuronate transport in via proton symport (in),1-hydroxy S-ibuprofen-glucuronide, periplasmatic
   1-hydroxy S-ibuprofen-glucuronide [periplasm] + H+ [periplasm] => 1-hydroxy S-ibuprofen-glucuronide [cytosol] + H+ [cytosol]

9. beta-glucuronidase reaction product export,1-hydroxy S-ibuprofen, periplasmatic
   1-hydroxy S-ibuprofen [cytosol] => 1-hydroxy S-ibuprofen [periplasm]

10. 1-hydroxy S-ibuprofen diffusion extracellular to periplasm
   1-hydroxy S-ibuprofen [extracellular space] <=> 1-hydroxy S-ibuprofen [periplasm]

11. 1-OH-midazolam-glucuronide diffusion extracellular to periplasm
   1-OH-midazolam-glucuronide [extracellular space] <=> 1-OH-midazolam-glucuronide [periplasm]

12. Glucuronate transport in via proton symport 1-OH-midazolam-glucuronide, periplasmatic
   1-OH-midazolam-glucuronide [periplasm] + H+ [periplasm] => 1-OH-midazolam-glucuronide [cytosol] + H+ [cytosol]

13. beta-glucuronidase reaction product export 1-OH-midazolam, periplasmatic
   1-OH-midazolam [cytosol] => 1-OH-midazolam [periplasm]

14. 1-OH-midazolam diffusion extracellular to periplasm
   1-OH-midazolam [extracellular space] <=> 1-OH-midazolam [periplasm]

15. 2-Dehydro-3-deoxy-D-gluconate diffusion extracellular to periplasm
   2-Dehydro-3-deoxy-D-gluconate [extracellular space] <=> 2-Dehydro-3-deoxy-D-gluconate [periplasm]

16. 2-dehydro-3-deoxy-D-gluconate transport via proton symport, reversible, periplasmatic
   2-Dehydro-3-deoxy-D-gluconate [periplasm] + H+ [periplasm] <=> 2-Dehydro-3-deoxy-D-gluconate [cytosol] + H+ [cytosol]

17. 2-Demethylmenaquinone 8 diffusion extracellular to periplasm
   2-Demethylmenaquinone 8 [extracellular space] <=> 2-Demethylmenaquinone 8 [periplasm]

18. 2-Demethylmenaquinone 8 uptake via ABC transporter, periplasmatic
   2-Demethylmenaquinone 8 [periplasm] + ATP [cytosol] + H2O [cytosol] => 2-Demethylmenaquinone 8 [cytosol] + ADP [cytosol] + H+ [cytosol] + phosphate [cytosol]

19. 2-hydroxy-atorvastatin-acyl-glucuronide diffusion extracellular to periplasm
   2-hydroxy-atorvastatin-acyl-glucuronide [extracellular space] <=> 2-hydroxy-atorvastatin-acyl-glucuronide [periplasm]

20. Glucuronate transport in via proton symport 2-hydroxy-atorvastatin-acyl-glucuronide, periplasmatic
   2-hydroxy-atorvastatin-acyl-glucuronide [periplasm] + H+ [periplasm] => 2-hydroxy-atorvastatin-acyl-glucuronide [cytosol] + H+ [cytosol]

21. beta-glucuronidase reaction product export 2-hydroxy-atorvastatin-acid / ortho-hydroxy-atorvastatin acid, periplasmatic
   2-hydroxy-atorvastatin-acid / ortho-hydroxy-atorvastatin acid [cytosol] => 2-hydroxy-atorvastatin-acid / ortho-hydroxy-atorvastatin acid [periplasm]

22. 2-hydroxy-atorvastatin-acid / ortho-hydroxy-atorvastatin acid diffusion extracellular to periplasm
   2-hydroxy-atorvastatin-acid / ortho-hydroxy-atorvastatin acid [extracellular space] <=> 2-hydroxy-atorvastatin-acid / ortho-hydroxy-atorvastatin acid [periplasm]

23. 2-hydroxy-atorvastatin-lactone-glucuronide diffusion extracellular to periplasm
   2-hydroxy-atorvastatin-lactone-glucuronide [extracellular space] <=> 2-hydroxy-atorvastatin-lactone-glucuronide [periplasm]

24. Glucuronate transport in via proton symport 2-hydroxy-atorvastatin-lactone-glucuronide, periplasmatic
   2-hydroxy-atorvastatin-lactone-glucuronide [periplasm] + H+ [periplasm] => 2-hydroxy-atorvastatin-lactone-glucuronide [cytosol] + H+ [cytosol]

25. beta-glucuronidase reaction product export 2-hydroxy-atorvastatin-lactone / ortho-hydroxy-atorvastatin lactone, periplasmatic
   2-hydroxy-atorvastatin-lactone / ortho-hydroxy-atorvastatin lactone [cytosol] => 2-hydroxy-atorvastatin-lactone / ortho-hydroxy-atorvastatin lactone [periplasm]

26. 2-hydroxy-atorvastatin-lactone / ortho-hydroxy-atorvastatin lactone diffusion extracellular to periplasm
   2-hydroxy-atorvastatin-lactone / ortho-hydroxy-atorvastatin lactone [extracellular space] <=> 2-hydroxy-atorvastatin-lactone / ortho-hydroxy-atorvastatin lactone [periplasm]

27. 2-hydroxy S-ibuprofen-glucuronide diffusion extracellular to periplasm
   2-hydroxy S-ibuprofen-glucuronide [extracellular space] <=> 2-hydroxy S-ibuprofen-glucuronide [periplasm]

28. Glucuronate transport in via proton symport (in),2-hydroxy S-ibuprofen-glucuronide, periplasmatic
   2-hydroxy S-ibuprofen-glucuronide [periplasm] + H+ [periplasm] => 2-hydroxy S-ibuprofen-glucuronide [cytosol] + H+ [cytosol]

29. beta-glucuronidase reaction product export,2-hydroxy-S-ibuprofen, periplasmatic
   2-hydroxy-S-ibuprofen [cytosol] => 2-hydroxy-S-ibuprofen [periplasm]

30. 2-hydroxy-S-ibuprofen diffusion extracellular to periplasm
   2-hydroxy-S-ibuprofen [extracellular space] <=> 2-hydroxy-S-ibuprofen [periplasm]

31. 2-Oxobutanoate diffusion extracellular to periplasm
   2-Oxobutanoate [extracellular space] <=> 2-Oxobutanoate [periplasm]

32. 2-Oxobutanoate transport via proton symport, reversible, periplasmatic
   2-Oxobutanoate [periplasm] + H+ [periplasm] <=> 2-Oxobutanoate [cytosol] + H+ [cytosol]

33. 2-Hydroxy Carbamazepine Glucuronide diffusion extracellular to periplasm
   2-Hydroxy Carbamazepine Glucuronide [extracellular space] <=> 2-Hydroxy Carbamazepine Glucuronide [periplasm]

34. Glucuronate transport in via proton symport 2-Hydroxy Carbamazepine Glucuronide, periplasmatic
   2-Hydroxy Carbamazepine Glucuronide [periplasm] + H+ [periplasm] => 2-Hydroxy Carbamazepine Glucuronide [cytosol] + H+ [cytosol]

35. beta-glucuronidase reaction product export 2-Hydroxycarbamazepine, periplasmatic
   2-Hydroxycarbamazepine [cytosol] => 2-Hydroxycarbamazepine [periplasm]

36. 2-Hydroxycarbamazepine diffusion extracellular to periplasm
   2-Hydroxycarbamazepine [extracellular space] <=> 2-Hydroxycarbamazepine [periplasm]

37. 2-Hydroxymetronidazole Glucuronide diffusion extracellular to periplasm
   2-Hydroxymetronidazole Glucuronide [extracellular space] <=> 2-Hydroxymetronidazole Glucuronide [periplasm]

38. Glucuronate transport in via proton symport 2-Hydroxymetronidazole Glucuronide, periplasmatic
   2-Hydroxymetronidazole Glucuronide [periplasm] + H+ [periplasm] => 2-Hydroxymetronidazole Glucuronide [cytosol] + H+ [cytosol]

39. beta-glucuronidase reaction product export 2-Hydroxymetronidazole, periplasmatic
   2-Hydroxymetronidazole [cytosol] => 2-Hydroxymetronidazole [periplasm]

40. 2-Hydroxymetronidazole diffusion extracellular to periplasm
   2-Hydroxymetronidazole [extracellular space] <=> 2-Hydroxymetronidazole [periplasm]

41. L-dopa diffusion extracellular to periplasm
   L-dopa [extracellular space] <=> L-dopa [periplasm]

42. L-Dopa/Dopamine antiport, periplasmatic
   L-dopa [periplasm] + Dopamine [cytosol] <=> L-dopa [cytosol] + Dopamine [periplasm]

43. Dopamine diffusion extracellular to periplasm
   Dopamine [extracellular space] <=> Dopamine [periplasm]

44. 3-hydroxy S-ibuprofen-glucuronide diffusion extracellular to periplasm
   3-hydroxy S-ibuprofen-glucuronide [extracellular space] <=> 3-hydroxy S-ibuprofen-glucuronide [periplasm]

45. Glucuronate transport in via proton symport (in),3-hydroxy S-ibuprofen-glucuronide, periplasmatic
   3-hydroxy S-ibuprofen-glucuronide [periplasm] + H+ [periplasm] => 3-hydroxy S-ibuprofen-glucuronide [cytosol] + H+ [cytosol]

46. beta-glucuronidase reaction product export,3-hydroxy S-ibuprofen, periplasmatic
   3-hydroxy S-ibuprofen [cytosol] => 3-hydroxy S-ibuprofen [periplasm]

47. 3-hydroxy S-ibuprofen diffusion extracellular to periplasm
   3-hydroxy S-ibuprofen [extracellular space] <=> 3-hydroxy S-ibuprofen [periplasm]

48. beta-glucuronidase reaction product export 3-methoxy-acetaminophen, periplasmatic
   3-methoxy-acetaminophen [cytosol] => 3-methoxy-acetaminophen [periplasm]

49. 3-methoxy-acetaminophen diffusion extracellular to periplasm
   3-methoxy-acetaminophen [extracellular space] <=> 3-methoxy-acetaminophen [periplasm]

50. 3-Hydroxy Carbamazepine Glucuronide diffusion extracellular to periplasm
   3-Hydroxy Carbamazepine Glucuronide [extracellular space] <=> 3-Hydroxy Carbamazepine Glucuronide [periplasm]

51. Glucuronate transport in via proton symport 3-Hydroxy Carbamazepine Glucuronide, periplasmatic
   3-Hydroxy Carbamazepine Glucuronide [periplasm] + H+ [periplasm] => 3-Hydroxy Carbamazepine Glucuronide [cytosol] + H+ [cytosol]

52. beta-glucuronidase reaction product export 3-Hydroxycarbamazepine, periplasmatic
   3-Hydroxycarbamazepine [cytosol] => 3-Hydroxycarbamazepine [periplasm]

53. 3-Hydroxycarbamazepine diffusion extracellular to periplasm
   3-Hydroxycarbamazepine [extracellular space] <=> 3-Hydroxycarbamazepine [periplasm]

54. 3-Hydroxydesloratadine Glucuronide diffusion extracellular to periplasm
   3-Hydroxydesloratadine Glucuronide [extracellular space] <=> 3-Hydroxydesloratadine Glucuronide [periplasm]

55. Glucuronate transport in via proton symport 3-Hydroxydesloratadine Glucuronide, periplasmatic
   3-Hydroxydesloratadine Glucuronide [periplasm] + H+ [periplasm] => 3-Hydroxydesloratadine Glucuronide [cytosol] + H+ [cytosol]

56. beta-glucuronidase reaction product export 3-Hydroxydesloratadine, periplasmatic
   3-Hydroxydesloratadine [cytosol] => 3-Hydroxydesloratadine [periplasm]

57. 3-Hydroxydesloratadine diffusion extracellular to periplasm
   3-Hydroxydesloratadine [extracellular space] <=> 3-Hydroxydesloratadine [periplasm]

58. 3-Hydroxy N-Desethylamiodarone Glucuronide (3-Hydroxy_MDEA_Glc) (M15) diffusion extracellular to periplasm
   3-Hydroxy N-Desethylamiodarone Glucuronide (3-Hydroxy_MDEA_Glc) (M15) [extracellular space] <=> 3-Hydroxy N-Desethylamiodarone Glucuronide (3-Hydroxy_MDEA_Glc) (M15) [periplasm]

59. Glucuronate transport in via proton symport 3-Hydroxy N-Desethylamiodarone Glucuronide (3-Hydroxy_MDEA_Glc) (M15), periplasmatic
   3-Hydroxy N-Desethylamiodarone Glucuronide (3-Hydroxy_MDEA_Glc) (M15) [periplasm] + H+ [periplasm] => 3-Hydroxy N-Desethylamiodarone Glucuronide (3-Hydroxy_MDEA_Glc) (M15) [cytosol] + H+ [cytosol]

60. beta-glucuronidase reaction product export 3-Hydroxy N-Desethylamiodarone (3-Hydroxy_MDEA) (M8), periplasmatic
   3-Hydroxy N-Desethylamiodarone (3-Hydroxy_MDEA) (M8) [cytosol] => 3-Hydroxy N-Desethylamiodarone (3-Hydroxy_MDEA) (M8) [periplasm]

61. 3-Hydroxy N-Desethylamiodarone (3-Hydroxy_MDEA) (M8) diffusion extracellular to periplasm
   3-Hydroxy N-Desethylamiodarone (3-Hydroxy_MDEA) (M8) [extracellular space] <=> 3-Hydroxy N-Desethylamiodarone (3-Hydroxy_MDEA) (M8) [periplasm]

62. 3-Hydroxymorphinan O-Glucuronide diffusion extracellular to periplasm
   3-Hydroxymorphinan O-Glucuronide [extracellular space] <=> 3-Hydroxymorphinan O-Glucuronide [periplasm]

63. Glucuronate transport in via proton symport 3-Hydroxymorphinan O-Glucuronide, periplasmatic
   3-Hydroxymorphinan O-Glucuronide [periplasm] + H+ [periplasm] => 3-Hydroxymorphinan O-Glucuronide [cytosol] + H+ [cytosol]

64. beta-glucuronidase reaction product export 3-Hydroxymorphinan, periplasmatic
   3-Hydroxymorphinan [cytosol] => 3-Hydroxymorphinan [periplasm]

65. 3-Hydroxymorphinan diffusion extracellular to periplasm
   3-Hydroxymorphinan [extracellular space] <=> 3-Hydroxymorphinan [periplasm]

66. 4-Aminobutanoate diffusion extracellular to periplasm
   4-Aminobutanoate [extracellular space] <=> 4-Aminobutanoate [periplasm]

67. 4-aminobutyrate reversible transport in via proton symport, irreversible, periplasmatic
   4-Aminobutanoate [periplasm] + H+ [periplasm] => 4-Aminobutanoate [cytosol] + H+ [cytosol]

68. 4-aminobutyrate/glutamate antiport, periplasmatic
   4-Aminobutanoate [cytosol] + L-glutamate [periplasm] <=> 4-Aminobutanoate [periplasm] + L-glutamate [cytosol]

69. 4-Aminobenzoate diffusion extracellular to periplasm
   4-Aminobenzoate [extracellular space] <=> 4-Aminobenzoate [periplasm]

70. 4-aminobenzoic acid transport via proton symport, periplasmatic
   4-Aminobenzoate [periplasm] + H+ [periplasm] => 4-Aminobenzoate [cytosol] + H+ [cytosol]

71. 4-Dehydroxytempol 1-O-Glucuronide diffusion extracellular to periplasm
   4-Dehydroxytempol 1-O-Glucuronide [extracellular space] <=> 4-Dehydroxytempol 1-O-Glucuronide [periplasm]

72. Glucuronate transport in via proton symport 4-Dehydroxytempol 1-O-Glucuronide, periplasmatic
   4-Dehydroxytempol 1-O-Glucuronide [periplasm] + H+ [periplasm] => 4-Dehydroxytempol 1-O-Glucuronide [cytosol] + H+ [cytosol]

73. beta-glucuronidase reaction product export 4-Dehydroxytempol, periplasmatic
   4-Dehydroxytempol [cytosol] => 4-Dehydroxytempol [periplasm]

74. 4-Dehydroxytempol diffusion extracellular to periplasm
   4-Dehydroxytempol [extracellular space] <=> 4-Dehydroxytempol [periplasm]

75. 4-OH-midazolam-glucuronide diffusion extracellular to periplasm
   4-OH-midazolam-glucuronide [extracellular space] <=> 4-OH-midazolam-glucuronide [periplasm]

76. Glucuronate transport in via proton symport 4-OH-midazolam-glucuronide, periplasmatic
   4-OH-midazolam-glucuronide [periplasm] + H+ [periplasm] => 4-OH-midazolam-glucuronide [cytosol] + H+ [cytosol]

77. beta-glucuronidase reaction product export 4-OH-midazolam, periplasmatic
   4-OH-midazolam [cytosol] => 4-OH-midazolam [periplasm]

78. 4-OH-midazolam diffusion extracellular to periplasm
   4-OH-midazolam [extracellular space] <=> 4-OH-midazolam [periplasm]

79. 4-Hydroxydiclofenac Glucuronide diffusion extracellular to periplasm
   4-Hydroxydiclofenac Glucuronide [extracellular space] <=> 4-Hydroxydiclofenac Glucuronide [periplasm]

80. Glucuronate transport in via proton symport 4-Hydroxydiclofenac Glucuronide, periplasmatic
   4-Hydroxydiclofenac Glucuronide [periplasm] + H+ [periplasm] => 4-Hydroxydiclofenac Glucuronide [cytosol] + H+ [cytosol]

81. beta-glucuronidase reaction product export 4-Hydroxydiclofenac, periplasmatic
   4-Hydroxydiclofenac [cytosol] => 4-Hydroxydiclofenac [periplasm]

82. 4-Hydroxydiclofenac diffusion extracellular to periplasm
   4-Hydroxydiclofenac [extracellular space] <=> 4-Hydroxydiclofenac [periplasm]

83. 4-Hydroxybenzyl Ketoprofen Glucuronide diffusion extracellular to periplasm
   4-Hydroxybenzyl Ketoprofen Glucuronide [extracellular space] <=> 4-Hydroxybenzyl Ketoprofen Glucuronide [periplasm]

84. Glucuronate transport in via proton symport 4-Hydroxybenzyl Ketoprofen Glucuronide, periplasmatic
   4-Hydroxybenzyl Ketoprofen Glucuronide [periplasm] + H+ [periplasm] => 4-Hydroxybenzyl Ketoprofen Glucuronide [cytosol] + H+ [cytosol]

85. beta-glucuronidase reaction product export 4-Hydroxybenzyl Ketoprofen, periplasmatic
   4-Hydroxybenzyl Ketoprofen [cytosol] => 4-Hydroxybenzyl Ketoprofen [periplasm]

86. 4-Hydroxybenzyl Ketoprofen diffusion extracellular to periplasm
   4-Hydroxybenzyl Ketoprofen [extracellular space] <=> 4-Hydroxybenzyl Ketoprofen [periplasm]

87. 4-Hydroxy Levamisole Glucuronide diffusion extracellular to periplasm
   4-Hydroxy Levamisole Glucuronide [extracellular space] <=> 4-Hydroxy Levamisole Glucuronide [periplasm]

88. Glucuronate transport in via proton symport 4-Hydroxy Levamisole Glucuronide, periplasmatic
   4-Hydroxy Levamisole Glucuronide [periplasm] + H+ [periplasm] => 4-Hydroxy Levamisole Glucuronide [cytosol] + H+ [cytosol]

89. beta-glucuronidase reaction product export 4-Hydroxy Levamisole (M1), periplasmatic
   4-Hydroxy Levamisole (M1) [cytosol] => 4-Hydroxy Levamisole (M1) [periplasm]

90. 4-Hydroxy Levamisole (M1) diffusion extracellular to periplasm
   4-Hydroxy Levamisole (M1) [extracellular space] <=> 4-Hydroxy Levamisole (M1) [periplasm]

91. 4-Hydroxymethamphetamine Glucuronide diffusion extracellular to periplasm
   4-Hydroxymethamphetamine Glucuronide [extracellular space] <=> 4-Hydroxymethamphetamine Glucuronide [periplasm]

92. Glucuronate transport in via proton symport 4-Hydroxymethamphetamine Glucuronide, periplasmatic
   4-Hydroxymethamphetamine Glucuronide [periplasm] + H+ [periplasm] => 4-Hydroxymethamphetamine Glucuronide [cytosol] + H+ [cytosol]

93. beta-glucuronidase reaction product export 4-Hydroxymethamphetamine, periplasmatic
   4-Hydroxymethamphetamine [cytosol] => 4-Hydroxymethamphetamine [periplasm]

94. 4-Hydroxymethamphetamine diffusion extracellular to periplasm
   4-Hydroxymethamphetamine [extracellular space] <=> 4-Hydroxymethamphetamine [periplasm]

95. 4-Hydroxypropranolol Glucuronide diffusion extracellular to periplasm
   4-Hydroxypropranolol Glucuronide [extracellular space] <=> 4-Hydroxypropranolol Glucuronide [periplasm]

96. Glucuronate transport in via proton symport 4-Hydroxypropranolol Glucuronide, periplasmatic
   4-Hydroxypropranolol Glucuronide [periplasm] + H+ [periplasm] => 4-Hydroxypropranolol Glucuronide [cytosol] + H+ [cytosol]

97. beta-glucuronidase reaction product export 4-Hydroxypropanolol, periplasmatic
   4-Hydroxypropanolol [cytosol] => 4-Hydroxypropanolol [periplasm]

98. 4-Hydroxypropanolol diffusion extracellular to periplasm
   4-Hydroxypropanolol [extracellular space] <=> 4-Hydroxypropanolol [periplasm]

99. 4-Hydroxy Triazolam Glucuronide diffusion extracellular to periplasm
   4-Hydroxy Triazolam Glucuronide [extracellular space] <=> 4-Hydroxy Triazolam Glucuronide [periplasm]

100. Glucuronate transport in via proton symport 4-Hydroxy Triazolam Glucuronide, periplasmatic
   4-Hydroxy Triazolam Glucuronide [periplasm] + H+ [periplasm] => 4-Hydroxy Triazolam Glucuronide [cytosol] + H+ [cytosol]

101. beta-glucuronidase reaction product export 4-Hydroxytriazolam, periplasmatic
   4-Hydroxytriazolam [cytosol] => 4-Hydroxytriazolam [periplasm]

102. 4-Hydroxytriazolam diffusion extracellular to periplasm
   4-Hydroxytriazolam [extracellular space] <=> 4-Hydroxytriazolam [periplasm]

103. 4-Hydroxyvoriconazole Glucuronide diffusion extracellular to periplasm
   4-Hydroxyvoriconazole Glucuronide [extracellular space] <=> 4-Hydroxyvoriconazole Glucuronide [periplasm]

104. Glucuronate transport in via proton symport 4-Hydroxyvoriconazole Glucuronide, periplasmatic
   4-Hydroxyvoriconazole Glucuronide [periplasm] + H+ [periplasm] => 4-Hydroxyvoriconazole Glucuronide [cytosol] + H+ [cytosol]

105. beta-glucuronidase reaction product export 4-Hydroxyvoriconazole, periplasmatic
   4-Hydroxyvoriconazole [cytosol] => 4-Hydroxyvoriconazole [periplasm]

106. 4-Hydroxyvoriconazole diffusion extracellular to periplasm
   4-Hydroxyvoriconazole [extracellular space] <=> 4-Hydroxyvoriconazole [periplasm]

107. 5-aminosalicylic acid (Mesalamine) diffusion extracellular to periplasm
   5-Aminosalicylic Acid (Mesalamine) [extracellular space] <=> 5-Aminosalicylic Acid (Mesalamine) [periplasm]

108. 5-aminosalicylic acid permease, periplasmatic
   5-Aminosalicylic Acid (Mesalamine) [periplasm] <=> 5-Aminosalicylic Acid (Mesalamine) [cytosol]

109. 5-Fluorouracil diffusion extracellular to periplasm
   5-Fluorouracil [extracellular space] <=> 5-Fluorouracil [periplasm]

110. 5-Fluorouracil transport via Faciliated Diffusion, periplasmatic
   5-Fluorouracil [periplasm] <=> 5-Fluorouracil [cytosol]

111. 5-Methyltetrahydrofolate diffusion extracellular to periplasm
   5-Methyltetrahydrofolate [extracellular space] <=> 5-Methyltetrahydrofolate [periplasm]

112. 5-hydroxy-fluvastatin-glucuronide diffusion extracellular to periplasm
   5-hydroxy-fluvastatin-glucuronide [extracellular space] <=> 5-hydroxy-fluvastatin-glucuronide [periplasm]

113. Glucuronate transport in via proton symport 5-hydroxy-fluvastatin-glucuronide, periplasmatic
   5-hydroxy-fluvastatin-glucuronide [periplasm] + H+ [periplasm] => 5-hydroxy-fluvastatin-glucuronide [cytosol] + H+ [cytosol]

114. beta-glucuronidase reaction product export 5-hydroxy-fluvastatin, periplasmatic
   5-hydroxy-fluvastatin [cytosol] => 5-hydroxy-fluvastatin [periplasm]

115. 5-hydroxy-fluvastatin diffusion extracellular to periplasm
   5-hydroxy-fluvastatin [extracellular space] <=> 5-hydroxy-fluvastatin [periplasm]

116. 5-Hydroxy-Sulfapyridine-O-Glucuronide diffusion extracellular to periplasm
   5-Hydroxy-Sulfapyridine-O-Glucuronide [extracellular space] <=> 5-Hydroxy-Sulfapyridine-O-Glucuronide [periplasm]

117. Glucuronate transport in via proton symport 5-Hydroxy-Sulfapyridine-O-Glucuronide, periplasmatic
   5-Hydroxy-Sulfapyridine-O-Glucuronide [periplasm] + H+ [periplasm] => 5-Hydroxy-Sulfapyridine-O-Glucuronide [cytosol] + H+ [cytosol]

118. beta-glucuronidase reaction product export 5-Hydroxy-Sulfapyridine, periplasmatic
   5-Hydroxy-Sulfapyridine [cytosol] => 5-Hydroxy-Sulfapyridine [periplasm]

119. 5-Hydroxy-Sulfapyridine diffusion extracellular to periplasm
   5-Hydroxy-Sulfapyridine [extracellular space] <=> 5-Hydroxy-Sulfapyridine [periplasm]

120. 6-beta-OH-gliclazide-glucuronide diffusion extracellular to periplasm
   6-beta-OH-gliclazide-glucuronide [extracellular space] <=> 6-beta-OH-gliclazide-glucuronide [periplasm]

121. Glucuronate transport in via proton symport 6-beta-OH-gliclazide-glucuronide, periplasmatic
   6-beta-OH-gliclazide-glucuronide [periplasm] + H+ [periplasm] => 6-beta-OH-gliclazide-glucuronide [cytosol] + H+ [cytosol]

122. beta-glucuronidase reaction product export 6-beta-OH-gliclazide, periplasmatic
   6-beta-OH-gliclazide [cytosol] => 6-beta-OH-gliclazide [periplasm]

123. 6-beta-OH-gliclazide diffusion extracellular to periplasm
   6-beta-OH-gliclazide [extracellular space] <=> 6-beta-OH-gliclazide [periplasm]

124. 6-hydroxy-fluvastatin-glucuronide diffusion extracellular to periplasm
   6-hydroxy-fluvastatin-glucuronide [extracellular space] <=> 6-hydroxy-fluvastatin-glucuronide [periplasm]

125. Glucuronate transport in via proton symport 6-hydroxy-fluvastatin-glucuronide, periplasmatic
   6-hydroxy-fluvastatin-glucuronide [periplasm] + H+ [periplasm] => 6-hydroxy-fluvastatin-glucuronide [cytosol] + H+ [cytosol]

126. beta-glucuronidase reaction product export 6-hydroxy-fluvastatin, periplasmatic
   6-hydroxy-fluvastatin [cytosol] => 6-hydroxy-fluvastatin [periplasm]

127. 6-hydroxy-fluvastatin diffusion extracellular to periplasm
   6-hydroxy-fluvastatin [extracellular space] <=> 6-hydroxy-fluvastatin [periplasm]

128. 7-Aminoclonazepam diffusion extracellular to periplasm
   7-Aminoclonazepam [extracellular space] <=> 7-Aminoclonazepam [periplasm]

129. 7-beta-OH-gliclazide-glucuronide diffusion extracellular to periplasm
   7-beta-OH-gliclazide-glucuronide [extracellular space] <=> 7-beta-OH-gliclazide-glucuronide [periplasm]

130. Glucuronate transport in via proton symport (in),7-beta-OH-gliclazide-glucuronide, periplasmatic
   7-beta-OH-gliclazide-glucuronide [periplasm] + H+ [periplasm] => 7-beta-OH-gliclazide-glucuronide [cytosol] + H+ [cytosol]

131. beta-glucuronidase reaction product export,7-beta-OH-gliclazide, periplasmatic
   7-beta-OH-gliclazide [cytosol] => 7-beta-OH-gliclazide [periplasm]

132. 7-beta-OH-gliclazide diffusion extracellular to periplasm
   7-beta-OH-gliclazide [extracellular space] <=> 7-beta-OH-gliclazide [periplasm]

133. 7-Dehydrochenodeoxycholate diffusion extracellular to periplasm
   7-Dehydrochenodeoxycholate [extracellular space] <=> 7-Dehydrochenodeoxycholate [periplasm]

134. 3alpha,12alpha-Dihydroxy-7-oxo-5beta-cholanate diffusion extracellular to periplasm
   3alpha,12alpha-Dihydroxy-7-oxo-5beta-cholanate [extracellular space] <=> 3alpha,12alpha-Dihydroxy-7-oxo-5beta-cholanate [periplasm]

135. Bile acid transport, 7-Dehydrocholate, periplasmatic
   3alpha,12alpha-Dihydroxy-7-oxo-5beta-cholanate [periplasm] + H+ [periplasm] <=> 3alpha,12alpha-Dihydroxy-7-oxo-5beta-cholanate [cytosol] + H+ [cytosol]

136. 7-hydroxy-Efavirenz Glucuronide diffusion extracellular to periplasm
   7-hydroxy-Efavirenz Glucuronide [extracellular space] <=> 7-hydroxy-Efavirenz Glucuronide [periplasm]

137. Glucuronate transport in via proton symport 7-hydroxy-Efavirenz Glucuronide, periplasmatic
   7-hydroxy-Efavirenz Glucuronide [periplasm] + H+ [periplasm] => 7-hydroxy-Efavirenz Glucuronide [cytosol] + H+ [cytosol]

138. beta-glucuronidase reaction product export 7-hydroxy-Efavirenz, periplasmatic
   7-hydroxy-Efavirenz [cytosol] => 7-hydroxy-Efavirenz [periplasm]

139. 7-hydroxy-Efavirenz diffusion extracellular to periplasm
   7-hydroxy-Efavirenz [extracellular space] <=> 7-hydroxy-Efavirenz [periplasm]

140. 8,14-Dihydroxyefavirenz Glucuronide diffusion extracellular to periplasm
   8,14-Dihydroxyefavirenz Glucuronide [extracellular space] <=> 8,14-Dihydroxyefavirenz Glucuronide [periplasm]

141. Glucuronate transport in via proton symport 8 14-Dihydroxyefavirenz Glucuronide, periplasmatic
   8,14-Dihydroxyefavirenz Glucuronide [periplasm] + H+ [periplasm] => 8,14-Dihydroxyefavirenz Glucuronide [cytosol] + H+ [cytosol]

142. beta-glucuronidase reaction product export 8 14-Dihydroxyefavirenz, periplasmatic
   8,14-Dihydroxyefavirenz [cytosol] => 8,14-Dihydroxyefavirenz [periplasm]

143. 8,14-Dihydroxyefavirenz diffusion extracellular to periplasm
   8,14-Dihydroxyefavirenz [extracellular space] <=> 8,14-Dihydroxyefavirenz [periplasm]

144. 8-hydroxy-Efavirenz Glucuronide diffusion extracellular to periplasm
   8-hydroxy-Efavirenz Glucuronide [extracellular space] <=> 8-hydroxy-Efavirenz Glucuronide [periplasm]

145. Glucuronate transport in via proton symport 8-hydroxy-Efavirenz Glucuronide, periplasmatic
   8-hydroxy-Efavirenz Glucuronide [periplasm] + H+ [periplasm] => 8-hydroxy-Efavirenz Glucuronide [cytosol] + H+ [cytosol]

146. beta-glucuronidase reaction product export 8-hydroxy-Efavirenz, periplasmatic
   8-hydroxy-Efavirenz [cytosol] => 8-hydroxy-Efavirenz [periplasm]

147. 8-hydroxy-Efavirenz diffusion extracellular to periplasm
   8-hydroxy-Efavirenz [extracellular space] <=> 8-hydroxy-Efavirenz [periplasm]

148. N-Acetyl-5-Aminosalicylic Acid permease, periplasmatic
   N-Acetyl-5-Aminosalicylic Acid [cytosol] <=> N-Acetyl-5-Aminosalicylic Acid [periplasm]

149. N-Acetyl-5-Aminosalicylic Acid diffusion extracellular to periplasm
   N-Acetyl-5-Aminosalicylic Acid [extracellular space] <=> N-Acetyl-5-Aminosalicylic Acid [periplasm]

150. acetoacetate diffusion extracellular to periplasm
   Acetoacetate [extracellular space] <=> Acetoacetate [periplasm]

151. Acetoacetate Transport via Proton Symport, periplasmatic
   Acetoacetate [periplasm] + H+ [periplasm] <=> Acetoacetate [cytosol] + H+ [cytosol]

152. acetaldehyde diffusion extracellular to periplasm
   Acetaldehyde [extracellular space] <=> Acetaldehyde [periplasm]

153. Acetaldehyde Reversible Transport, periplasmatic
   Acetaldehyde [periplasm] <=> Acetaldehyde [cytosol]

154. N-acetyl-D-glucosamine diffusion extracellular to periplasm
   N-acetyl-D-glucosamine [extracellular space] <=> N-acetyl-D-glucosamine [periplasm]

155. N-Acetyl-D-glucosamine transport via PEP:Pyr PTS, periplasmatic
   N-acetyl-D-glucosamine [periplasm] + Phosphoenolpyruvate [cytosol] => N-acetyl-D-glucosamine 6-phosphate(2-) [cytosol] + Pyruvate [cytosol]

156. N-Acetylisoniazid permease, periplasmatic
   N-Acetylisoniazid [cytosol] <=> N-Acetylisoniazid [periplasm]

157. N-Acetylisoniazid diffusion extracellular to periplasm
   N-Acetylisoniazid [extracellular space] <=> N-Acetylisoniazid [periplasm]

158. Acetaminophen glucuronide diffusion extracellular to periplasm
   Acetaminophen glucuronide [extracellular space] <=> Acetaminophen glucuronide [periplasm]

159. Glucuronate transport in via proton symport Acetaminophen glucuronide, periplasmatic
   Acetaminophen glucuronide [periplasm] + H+ [periplasm] => Acetaminophen glucuronide [cytosol] + H+ [cytosol]

160. Acetaminophen Glucuronide diffusion extracellular to periplasm
   Acetaminophen Glucuronide [extracellular space] <=> Acetaminophen Glucuronide [periplasm]

161. Glucuronate transport in via proton symport Acetaminophen Glucuronide, periplasmatic
   Acetaminophen Glucuronide [periplasm] + H+ [periplasm] => Acetaminophen Glucuronide [cytosol] + H+ [cytosol]

162. beta-glucuronidase reaction product export Acetaminophen, periplasmatic
   acetaminophen/ paracetamol [cytosol] => acetaminophen/ paracetamol [periplasm]

163. acetaminophen/ paracetamol diffusion extracellular to periplasm
   acetaminophen/ paracetamol [extracellular space] <=> acetaminophen/ paracetamol [periplasm]

164. Acetyl 4-Aminobenzoylglycine Glucuronide diffusion extracellular to periplasm
   Acetyl 4-Aminobenzoylglycine Glucuronide [extracellular space] <=> Acetyl 4-Aminobenzoylglycine Glucuronide [periplasm]

165. Glucuronate transport in via proton symport Acetyl 4-Aminobenzoylglycine Glucuronide, periplasmatic
   Acetyl 4-Aminobenzoylglycine Glucuronide [periplasm] + H+ [periplasm] => Acetyl 4-Aminobenzoylglycine Glucuronide [cytosol] + H+ [cytosol]

166. beta-glucuronidase reaction product export Acetyl 4-Aminobenzoylglycine, periplasmatic
   Acetyl 4-Aminobenzoylglycine [cytosol] => Acetyl 4-Aminobenzoylglycine [periplasm]

167. Acetyl 4-Aminobenzoylglycine diffusion extracellular to periplasm
   Acetyl 4-Aminobenzoylglycine [extracellular space] <=> Acetyl 4-Aminobenzoylglycine [periplasm]

168. acetate diffusion extracellular to periplasm
   Acetate [extracellular space] <=> Acetate [periplasm]

169. acetate transporter, periplasmatic
   Acetate [periplasm] <=> Acetate [cytosol]

170. Adenosine diffusion extracellular to periplasm
   Adenosine [extracellular space] <=> Adenosine [periplasm]

171. Adenosine Transport Cnt3, periplasmatic
   Adenosine [periplasm] + H+ [periplasm] <=> Adenosine [cytosol] + H+ [cytosol]

172. Adenosylcobalamin diffusion extracellular to periplasm
   Adenosylcobalamin [extracellular space] <=> Adenosylcobalamin [periplasm]

173. Adenosylcobalamin transport via ABC system, periplasmatic
   Adenosylcobalamin [periplasm] + ATP [cytosol] + H2O [cytosol] => Adenosylcobalamin [cytosol] + ADP [cytosol] + H+ [cytosol] + phosphate [cytosol]

174. Release of B12 by SIMPle Diffusion, periplasmatic
   Adenosylcobalamin [cytosol] => Adenosylcobalamin [periplasm]

175. 2-Oxoglutarate diffusion extracellular to periplasm
   2-Oxoglutarate [extracellular space] <=> 2-Oxoglutarate [periplasm]

176. 2-oxoglutarate reversible transport via symport, periplasmatic
   2-Oxoglutarate [periplasm] + H+ [periplasm] <=> 2-Oxoglutarate [cytosol] + H+ [cytosol]

177. L-alanyl-L-aspartate diffusion extracellular to periplasm
   L-alanyl-L-aspartate [extracellular space] <=> L-alanyl-L-aspartate [periplasm]

178. L-alanyl-L-aspartate transport via ABC system, periplasmatic
   L-alanyl-L-aspartate [periplasm] + ATP [cytosol] + H2O [cytosol] => ADP [cytosol] + L-alanyl-L-aspartate [cytosol] + H+ [cytosol] + phosphate [cytosol]

179. L-alanyl-L-glutamine diffusion extracellular to periplasm
   L-alanyl-L-glutamine [extracellular space] <=> L-alanyl-L-glutamine [periplasm]

180. L-alanyl-L-glutamine transport via ABC system, periplasmatic
   L-alanyl-L-glutamine [periplasm] + ATP [cytosol] + H2O [cytosol] => ADP [cytosol] + L-alanyl-L-glutamine [cytosol] + H+ [cytosol] + phosphate [cytosol]

181. L-alanyl-L-glutamate diffusion extracellular to periplasm
   L-alanyl-L-glutamate [extracellular space] <=> L-alanyl-L-glutamate [periplasm]

182. L-alanyl-L-glutamate transport via ABC system, periplasmatic
   L-alanyl-L-glutamate [periplasm] + ATP [cytosol] + H2O [cytosol] => ADP [cytosol] + L-alanyl-L-glutamate [cytosol] + H+ [cytosol] + phosphate [cytosol]

183. L-alanylglycine diffusion extracellular to periplasm
   L-alanylglycine [extracellular space] <=> L-alanylglycine [periplasm]

184. L-alanylglycine transport via ABC system, periplasmatic
   L-alanylglycine [periplasm] + ATP [cytosol] + H2O [cytosol] => ADP [cytosol] + L-alanylglycine [cytosol] + H+ [cytosol] + phosphate [cytosol]

185. L-alanyl-L-histidine diffusion extracellular to periplasm
   L-alanyl-L-histidine [extracellular space] <=> L-alanyl-L-histidine [periplasm]

186. L-alanyl-L-histidine transport via ABC system, periplasmatic
   L-alanyl-L-histidine [periplasm] + ATP [cytosol] + H2O [cytosol] => ADP [cytosol] + L-alanyl-L-histidine [cytosol] + H+ [cytosol] + phosphate [cytosol]

187. L-alanyl-L-leucine diffusion extracellular to periplasm
   L-alanyl-L-leucine [extracellular space] <=> L-alanyl-L-leucine [periplasm]

188. L-alanyl-L-leucine transport via ABC system, periplasmatic
   L-alanyl-L-leucine [periplasm] + ATP [cytosol] + H2O [cytosol] => ADP [cytosol] + L-alanyl-L-leucine [cytosol] + H+ [cytosol] + phosphate [cytosol]

189. L-alanyl-L-threonine diffusion extracellular to periplasm
   L-alanyl-L-threonine [extracellular space] <=> L-alanyl-L-threonine [periplasm]

190. L-alanyl-L-threonine transport via ABC system, periplasmatic
   L-alanyl-L-threonine [periplasm] + ATP [cytosol] + H2O [cytosol] => ADP [cytosol] + L-alanyl-L-threonine [cytosol] + H+ [cytosol] + phosphate [cytosol]

191. D-alanine diffusion extracellular to periplasm
   D-alanine [extracellular space] <=> D-alanine [periplasm]

192. D-Alanine Transport via Proton Symport, periplasmatic
   D-alanine [periplasm] + H+ [periplasm] <=> D-alanine [cytosol] + H+ [cytosol]

193. L-alanine diffusion extracellular to periplasm
   L-alanine [extracellular space] <=> L-alanine [periplasm]

194. Transport of Alanine via Pat4, periplasmatic
   L-alanine [periplasm] <=> L-alanine [cytosol]

195. L-alanine transport in via proton symport, periplasmatic
   L-alanine [periplasm] + H+ [periplasm] => L-alanine [cytosol] + H+ [cytosol]

196. Allantoin diffusion extracellular to periplasm
   Allantoin [extracellular space] <=> Allantoin [periplasm]

197. Allatoin transport in via proton symport, periplasmatic
   Allantoin [periplasm] + H+ [periplasm] <=> Allantoin [cytosol] + H+ [cytosol]

198. 4-Hydroxyalprazolam Glucuronide diffusion extracellular to periplasm
   4-Hydroxyalprazolam Glucuronide [extracellular space] <=> 4-Hydroxyalprazolam Glucuronide [periplasm]

199. Glucuronate transport in via proton symport 4-Hydroxyalprazolam Glucuronide, periplasmatic
   4-Hydroxyalprazolam Glucuronide [periplasm] + H+ [periplasm] => 4-Hydroxyalprazolam Glucuronide [cytosol] + H+ [cytosol]

200. beta-glucuronidase reaction product export 4-Hydroxyalprazolam, periplasmatic
   4-Hydroxyalprazolam [cytosol] => 4-Hydroxyalprazolam [periplasm]

201. 4-Hydroxyalprazolam diffusion extracellular to periplasm
   4-Hydroxyalprazolam [extracellular space] <=> 4-Hydroxyalprazolam [periplasm]

202. Alpha-Hydroxyalprazolam Glucuronide diffusion extracellular to periplasm
   Alpha-Hydroxyalprazolam Glucuronide [extracellular space] <=> Alpha-Hydroxyalprazolam Glucuronide [periplasm]

203. Glucuronate transport in via proton symport Alpha-Hydroxyalprazolam Glucuronide, periplasmatic
   Alpha-Hydroxyalprazolam Glucuronide [periplasm] + H+ [periplasm] => Alpha-Hydroxyalprazolam Glucuronide [cytosol] + H+ [cytosol]

204. beta-glucuronidase reaction product export Alpha-Hydroxyalprazolam, periplasmatic
   Alpha-Hydroxyalprazolam [cytosol] => Alpha-Hydroxyalprazolam [periplasm]

205. Alpha-Hydroxyalprazolam diffusion extracellular to periplasm
   Alpha-Hydroxyalprazolam [extracellular space] <=> Alpha-Hydroxyalprazolam [periplasm]

206. Desmethylalfentanil Glucuronide (AM14 Glucuronide) diffusion extracellular to periplasm
   Desmethylalfentanil Glucuronide (AM14 Glucuronide) [extracellular space] <=> Desmethylalfentanil Glucuronide (AM14 Glucuronide) [periplasm]

207. Glucuronate transport in via proton symport Desmethylalfentanil Glucuronide (AM14 Glucuronide), periplasmatic
   Desmethylalfentanil Glucuronide (AM14 Glucuronide) [periplasm] + H+ [periplasm] => Desmethylalfentanil Glucuronide (AM14 Glucuronide) [cytosol] + H+ [cytosol]

208. beta-glucuronidase reaction product export Desmethylalfentanil (AM14), periplasmatic
   Desmethylalfentanil (AM14) [cytosol] => Desmethylalfentanil (AM14) [periplasm]

209. Desmethylalfentanil (AM14) diffusion extracellular to periplasm
   Desmethylalfentanil (AM14) [extracellular space] <=> Desmethylalfentanil (AM14) [periplasm]

210. beta-glucuronidase reaction product export AM1c (cyclosporine), periplasmatic
   AM1c (cyclosporine) [cytosol] => AM1c (cyclosporine) [periplasm]

211. AM1c (cyclosporine) diffusion extracellular to periplasm
   AM1c (cyclosporine) [extracellular space] <=> AM1c (cyclosporine) [periplasm]

212. AM1c-glucuronide (cyclosporine) diffusion extracellular to periplasm
   AM1c-glucuronide (cyclosporine) [extracellular space] <=> AM1c-glucuronide (cyclosporine) [periplasm]

213. Glucuronate transport in via proton symport AM1c-glucuronide (cyclosporine), periplasmatic
   AM1c-glucuronide (cyclosporine) [periplasm] + H+ [periplasm] => AM1c-glucuronide (cyclosporine) [cytosol] + H+ [cytosol]

214. N-(4-Hydroxyphenyl)Propanamide Glucuronide (AM5 Glucuronide) diffusion extracellular to periplasm
   N-(4-Hydroxyphenyl)Propanamide Glucuronide (AM5 Glucuronide) [extracellular space] <=> N-(4-Hydroxyphenyl)Propanamide Glucuronide (AM5 Glucuronide) [periplasm]

215. Glucuronate transport in via proton symport N-(4-Hydroxyphenyl)Propanamide Glucuronide (AM5 Glucuronide), periplasmatic
   N-(4-Hydroxyphenyl)Propanamide Glucuronide (AM5 Glucuronide) [periplasm] + H+ [periplasm] => N-(4-Hydroxyphenyl)Propanamide Glucuronide (AM5 Glucuronide) [cytosol] + H+ [cytosol]

Subsystem: Transport, periplasmatic